De Novo Triacylglycerol Biosynthesis TG(14:1(9Z)/22:4(7Z,10Z,13Z,16Z)/14:1(9Z)) (SMP0021020, PW021895)

Organism: Homo sapiens
Category: Metabolite Pathway / Metabolic

Description:
A triglyceride (TG, triacylglycerol, TAG, or triacylglyceride) is an ester derived from glycerol and three fatty acids. Triglycerides are the main constituents of body fat in humans and other animals, as well as vegetable fat. They are also present in the blood to enable the bidirectional transference of adipose fat and blood glucose from the liver, and are a major component of human skin oils. (Wikipedia) De novo biosynthesis of triglycerides is also known as the phosphatidic acid pathway, and it is mainly associated with the liver and adipose tissue. All membrane-localized enzymes are coloured dark green in the image. First, dihydroxyacetone phosphate (or glycerone phosphate) from glycolysis is used by the cytosolic enzyme glycerol-3-phosphate dehydrogenase [NAD(+)] to synthesize sn-glycerol 3-phosphate. Second, the mitochondrial outer membrane enzyme glycerol-3-phosphate acyltransferase esterifies an acyl-group to the sn-1 position of sn-glycerol 3-phosphate to form 1-acyl-sn-glycerol 3-phosphate (lysophosphatidic acid or LPA). The next three steps are localized to the endoplasmic reticulum membrane. The enzyme 1-acyl-sn-glycerol-3-phosphate acyltransferase converts LPA into phosphatidic acid (1,2-diacyl-sn-glycerol 3-phosphate) by esterifying an acyl-group to the sn-2 position of the glycerol backbone. Next, magnesium-dependent phosphatidate phosphatase catalyzes the conversion of phosphatidic acid into diacylglycerol. Last, the enzyme diacylglycerol O-acyltransferase synthesizes triacylglycerol from diacylglycerol and a fatty acyl-CoA.

Steps:
1. NADH + Dihydroxyacetone phosphate + Hydrogen Ion => NAD + Glycerol 3-phosphate; enzyme: Glycerol-3-phosphate dehydrogenase [NAD(+)], cytoplasmic (GPD1)
2. Myristoleoyl-CoA + Glycerol 3-phosphate => Coenzyme A + LPA(14:1(9Z)/0:0); enzyme: Glycerol-3-phosphate acyltransferase 1, mitochondrial (GPAM)
3. LPA(14:1(9Z)/0:0) + Adrenoyl-CoA => Coenzyme A + PA(14:1(9Z)/22:4(7Z,10Z,13Z,16Z)); enzyme: 1-acyl-sn-glycerol-3-phosphate acyltransferase alpha (AGPAT1)
4. Water + PA(14:1(9Z)/22:4(7Z,10Z,13Z,16Z)) => DG(14:1(9Z)/22:4(7Z,10Z,13Z,16Z)/0:0) + Phosphate; enzyme: Phosphatidate phosphatase LPIN1 (LPIN1)
5. DG(14:1(9Z)/22:4(7Z,10Z,13Z,16Z)/0:0) + Myristoleoyl-CoA => Coenzyme A + TG(14:1(9Z)/22:4(7Z,10Z,13Z,16Z)/14:1(9Z)); enzyme: Diacylglycerol O-acyltransferase 1 (DGAT1)

Linked pathways:
Glycolysis via Dihydroxyacetone phosphate

Proteins:
Glycerol-3-phosphate acyltransferase 1, mitochondrial (GPAM, Q9HCL2); Glycerol-3-phosphate dehydrogenase [NAD(+)], cytoplasmic (GPD1, P21695); 1-acyl-sn-glycerol-3-phosphate acyltransferase alpha (AGPAT1, Q99943); Diacylglycerol O-acyltransferase 1 (DGAT1, O75907); Phosphatidate phosphatase LPIN1 (LPIN1, Q14693)

Metabolites:
Adrenoyl-CoA; Coenzyme A; DG(14:1(9Z)/22:4(7Z,10Z,13Z,16Z)/0:0); Dihydroxyacetone phosphate; Glycerol 3-phosphate; Hydrogen Ion; LPA(14:1(9Z)/0:0); Myristoleoyl-CoA; NAD; NADH; PA(14:1(9Z)/22:4(7Z,10Z,13Z,16Z)); Phosphate; TG(14:1(9Z)/22:4(7Z,10Z,13Z,16Z)/14:1(9Z)); Water

References:
PMID 18238778, PMID 21873652, PMID 16214399, PMID 8944226, PMID 24549054, PMID 7772607, PMID 14702039, PMID 17974005